NAD metabolism in Aeromonas dhakensis 173
Subsystem of AGORA2 Aeromonas dhakensis 173, a genome-scale metabolic model of Aeromonas dhakensis 173, version 2.01. It holds 21 reactions and 29 genes.

1. L-aspartate oxidase, EC 1.4.3.16
   L-aspartate + H2O + O2 → Hydrogen peroxide + Ammonium + Oxaloacetate  (cytosol)
   Genes: WP_017779325.1 or F879_RS0108205

2. L-aspartate oxidase, EC 1.4.3.16
   L-aspartate + Fumarate → H+ + Iminoaspartate + Succinate  (cytosol)

3. quinolinate synthase, EC 4.1.99.-
   Dihydroxyacetone phosphate + Iminoaspartate → 2 H2O + phosphate + quinolinate(2-)  (cytosol)
   Genes: 1268076.3.3434.peg

4. Nicotinate-Nucleotide Diphosphorylase (Carboxylating), EC 2.4.2.19
   2 H+ + 5-Phospho-alpha-D-ribose 1-diphosphate + quinolinate(2-) → CO2 + Nicotinate D-ribonucleotide + Diphosphate  (cytosol)
   Genes: 1268076.3.1179.peg

5. Nicotinate-Nucleotide Adenylyltransferase, EC 2.7.7.1, 2.7.7.18
   ATP + H+ + Nicotinate D-ribonucleotide → Deamino-NAD+ + Diphosphate  (cytosol)
   Genes: 1268076.3.3739_4.peg

6. NAD synthase (nh3), EC 6.3.1.5, 6.3.5.1
   ATP + Deamino-NAD+ + Ammonium → AMP + H+ + NAD+ + Diphosphate  (cytosol)
   Genes: 1268076.3.3070.peg

7. NAD Synthase (Glutamine-Hydrolysing), EC 6.3.5.1
   ATP + Deamino-NAD+ + L-glutamine + H2O → AMP + L-glutamate + H+ + NAD+ + Diphosphate  (cytosol)
   Genes: F879_RS0115605 or WP_026141391.1

8. Nicotinate-nucleotide dimethylbenzimidazole phosphoribosyltransferase, EC 2.4.2.21
   5,6-Dimethylbenzimidazole + Nicotinate D-ribonucleotide → N1-(5-Phospho-alpha-D-ribosyl)-5,6-dimethylbenzimidazole + H+ + Nicotinate  (cytosol)

9. NAPRTase, EC 2.4.2.11
   H+ + Nicotinate + 5-Phospho-alpha-D-ribose 1-diphosphate → Nicotinate D-ribonucleotide + Diphosphate  (cytosol)
   Genes: F879_RS0109325 or WP_017779477.1

10. Nicotinate D-Ribonucleotide Phosphohydrolase, EC 3.1.3.-, 3.1.3.5
   H2O + Nicotinate D-ribonucleotide → Nicotinate D-ribonucleoside + phosphate  (cytosol)
   Genes: F879_RS0106935 or F879_RS0113260 or F879_RS0105050

11. nucleotide phosphatase, EC 2.4.2.1
   H+ + Nicotinate + alpha-D-Ribose 1-phosphate ⇌ Nicotinate D-ribonucleoside + phosphate  (cytosol)
   Genes: (F879_RS0120855 or F879_RS0109340 or F879_RS0117140) or (WP_017780915.1 or WP_005305092.1)

12. L-aspartate oxidase, EC 1.4.3.16
   L-aspartate + O2 → Hydrogen peroxide + H+ + Iminoaspartate  (cytosol)
   Genes: 1268076.3.1621.peg

13. Aldehyde:Oxygen Oxidoreductase, EC 1.2.3.1
   1-methylnicotinamide + H2O + O2 → N1-Methyl-4-Pyridone-5-Carboxamide + Hydrogen peroxide + H+  (cytosol)
   Genes: WP_026141353.1

14. Aldehyde:Oxygen Oxidoreductase, EC 1.2.3.1
   1-methylnicotinamide + H2O + O2 → N1-Methyl-2-Pyridone-5-Carboxamide + Hydrogen peroxide + H+  (cytosol)
   Genes: WP_026141353.1

15. NAD Kinase, EC 2.7.1.23
   ATP + NAD+ → ADP + H+ + NADP+  (cytosol)
   Genes: F879_RS0119290

16. NAD kinase (dTTP), EC 2.7.1.23
   dTTP + NAD+ → dTDP + H+ + NADP+  (cytosol)
   Genes: F879_RS0119290

17. nicotinamide-nucleotide adenylyltransferase, EC 2.7.7.1, 2.7.7.18
   ATP + H+ + NMN → NAD+ + Diphosphate  (cytosol)
   Genes: WP_017779139.1 or F879_RS0118955

18. NMN phosphatase, EC 3.1.3.2
   ADP + H+ + NMN → ATP + N-Ribosylnicotinamide  (cytosol)
   Genes: F879_RS0115680

19. Purine-Nucleoside Phosphorylase, EC 2.4.2.-, 2.4.2.1
   phosphate + N-Ribosylnicotinamide ⇌ H+ + Nicotinamide + alpha-D-Ribose 1-phosphate  (cytosol)
   Genes: (F879_RS0117140 or F879_RS0109340 or F879_RS0120855) or F879_RS0105115 or (WP_017780915.1 or WP_005305092.1)

20. nicotinamidase, EC 3.5.1.19
   H2O + Nicotinamide → Nicotinate + Ammonium  (cytosol)
   Genes: F879_RS0109330

21. NAD(P) transhydrogenase (B-specific), EC 1.6.1.1
   NAD+ + NADPH ⇌ NADH + NADP+  (cytosol)
   Genes: F879_RS0107920 or (F879_RS0107925 or WP_005306445.1)